AGORA2 Staphylococcus aureus M1215: Pyruvate metabolism
Organism: Staphylococcus aureus M1215
22 reactions and 27 genes.

reaction | equation | compartment | EC | gene rule | PMID
aldehyde dehydrogenase (aminoacetaldehyde, nad[c]) | Aminoacetaldehyde + H2O + NAD+ <=> Glycine + 2 H+ + NADH | cytosol | 1.2.1.3 | U77_RS11665 or U77_RS10775 | -
acetoin dehydrogenase | (R)-Acetoin + NAD+ => Diacetyl + H+ + NADH | cytosol | 1.1.1.5 | U77_RS15110 or U77_RS19275 | -
2-Oxogluterate synthase | CO2 + NADH + Succinyl-CoA => 2-Oxoglutarate + CoA + NAD+ | cytosol | 1.2.4.2, 1.8.1.4, 2.3.1.61 | U77_RS07835 or U77_RS07830 | -
alcohol dehydrogenase (glycerol) | D-Glyceraldehyde + H+ + NADH <=> Glycerol + NAD+ | cytosol | 1.1.1.1 | U77_RS15220 or U77_RS17415 | -
Dihydroxyacetone phosphotransferase | glycerone + Phosphoenolpyruvate => Dihydroxyacetone phosphate + Pyruvate | cytosol | 2.7.1.121 | U77_RS17630 or U77_RS17630 or U77_RS17625 or U77_RS17620 | -
D-Lactate Dehydrogenase | D-lactate + NAD+ <=> H+ + NADH + Pyruvate | cytosol | 1.1.1.28 | U77_RS13605 or U77_RS13785 | -
pyruvate formate lyase | CoA + Pyruvate => Acetyl-CoA + Formate | cytosol | 2.3.1.54 | U77_RS15600 or U77_RS15605 | -
acetaldehyde dehydrogenase (acetylating) | Acetaldehyde + CoA + NAD+ <=> Acetyl-CoA + H+ + NADH | cytosol | 1.2.1.10 | U77_RS15220 | -
Acetyl-CoA:carbon-dioxide ligase (ADP-forming) | Acetyl-CoA + Carboxybiotin-carboxyl-carrier protein => Holocarboxylase (biotin covalent bound to Lys residue of apoC) + Malonyl-CoA | cytosol | 6.4.1.2 | U77_RS09195 and U77_RS09200 | -
phosphotransacetylase | Acetyl-CoA + phosphate <=> Acetyl phosphate + CoA | cytosol | 2.3.1.8 | U77_RS17330 | -
acetate kinase | Acetate + ATP <=> Acetyl phosphate + ADP | cytosol | 2.7.2.1 | U77_RS09250 | -
acylphosphatase (2) | Acetyl phosphate + H2O => Acetate + H+ + phosphate | cytosol | 3.6.1.7 | U77_RS07790 | -
pyruvate oxidase | H2O + Pyruvate + Ubiquinone-8 => Acetate + CO2 + Ubiquinol-8 | cytosol | 1.2.2.2 | U77_RS13685 or U77_RS13685 | -
pyruvate decarboxylase | H+ + Pyruvate => Acetaldehyde + CO2 | cytosol | 4.1.1.1 | U77_RS15415 | -
Hydroxyacylglutathione Hydrolase | H2O + (R)-S-lactoylglutathionate(1-) => Reduced glutathione + H+ + D-lactate | cytosol | 3.1.2.6 | U77_RS08455 | -
D-Lactate dehydrogenase irreversible | 2 Ferricytochrome c + D-lactate => 2 Ferrocytochrome C + 2 H+ + Pyruvate | cytosol | 1.1.2.4, 1.1.2.5 | U77_RS13785 or U77_RS13605 | -
D-lactate dehydrogenase | D-lactate + Ubiquinone-8 => Pyruvate + Ubiquinol-8 | cytosol | 1.1.2.4 | U77_RS13785 or U77_RS13605 | -
Lactaldehyde Dehydrogenase | H2O + (S)-lactaldehyde + NAD+ => 2 H+ + L-lactate + NADH | cytosol | 1.2.1.22 | U77_RS15315 | -
L-Lactate dehydrogenase, irreversible | 2 Ferricytochrome c + L-lactate => 2 Ferrocytochrome C + 2 H+ + Pyruvate | cytosol | - | U77_RS15675 or U77_RS14000 | -
L-Lactate dehydrogenase (ubiquinone) | L-lactate + Ubiquinone-8 => Pyruvate + Ubiquinol-8 | cytosol | 1.1.2.3 | U77_RS15675 or U77_RS14000 | -
L-Lactate dehydrogenase (menaquinone) | L-lactate + Menaquinone 8 => Menaquinol 8 + Pyruvate | cytosol | 1.1.2.3 | U77_RS14000 or U77_RS15675 | -
Malic Enzyme (NADP) | L-malate + NADP+ => CO2 + NADPH + Pyruvate | cytosol | 1.1.1.40 | U77_RS09205 | -